# Cardiolipin Biosynthesis CL(i-12:0/17:0/i-24:0/25:0) (SMP0224826)

Organism: Homo sapiens
Category: Metabolite Pathway / Metabolic

## Summary
Cardiolipin (CL) is an important component of the inner mitochondrial membrane where it constitutes about 20% of the total lipid composition. It is essential for the optimal function of numerous enzymes that are involved in mitochondrial energy metabolism (Wikipedia). Cardiolipin biosynthesis occurs mainly in the mitochondria, but there also exists an alternative synthesis route for CDP-diacylglycerol that takes place in the endoplasmic reticulum. This second route may supplement this pathway. All membrane-localized enzymes are coloured dark green in the image. First, dihydroxyacetone phosphate (or glycerone phosphate) from glycolysis is used by the cytosolic enzyme glycerol-3-phosphate dehydrogenase [NAD(+)] to synthesize sn-glycerol 3-phosphate. Second, the mitochondrial outer membrane enzyme glycerol-3-phosphate acyltransferase esterifies an acyl-group to the sn-1 position of sn-glycerol 3-phosphate to form 1-acyl-sn-glycerol 3-phosphate (lysophosphatidic acid or LPA). Third, the enzyme 1-acyl-sn-glycerol-3-phosphate acyltransferase converts LPA into phosphatidic acid (PA or 1,2-diacyl-sn-glycerol 3-phosphate) by esterifying an acyl-group to the sn-2 position of the glycerol backbone. PA is then transferred to the inner mitochondrial membrane to continue cardiolipin synthesis. Fourth, magnesium-dependent phosphatidate cytidylyltransferase catalyzes the conversion of PA into CDP-diacylglycerol. Fifth, CDP-diacylglycerol--glycerol-3-phosphate 3-phosphatidyltransferase synthesizes phosphatidylglycerophosphate (PGP). Sixth, phosphatidylglycerophosphatase and protein-tyrosine phosphatase dephosphorylates PGP to form phosphatidylglycerol (PG). Last, cardiolipin synthase catalyzes the synthesis of cardiolipin by transferring a phosphatidyl group from a second CDP-diacylglycerol to PG. It requires a divalent metal cation cofactor.

## References
PMID 16678169, PMID 21173190, PMID 22409430, PMID 18238778, PMID 16460752, PMID 24549054, PMID 7772607, PMID 14702039, PMID 17974005